MetaCyc:plaunotol biosynthesis in an organism or community that the file does not name
Subsystem of Model Exported from COBRA Toolbox (emilpaulitz/PCM), a genome-scale metabolic model of an organism or community that the file does not name. It holds 16 reactions and 8 genes.

- [PR0101] Isopentenyl_diphosphate + [PR010301] trans_trans-Farnesyl_diphosphate + 7.85732 prot_G00455 => Diphosphate, Pyrophosphate + Geranylgeranyl_diphosphate in the chloroplast. geranylgeranyl pyrophosphate synthetase d0 (EC 2.5.1.29), encoded by ATCol_0_2G24630.
- Diphosphate, Pyrophosphate + Geranylgeranyl_diphosphate + 7.85732 prot_G00455 => [PR0101] Isopentenyl_diphosphate + [PR010301] trans_trans-Farnesyl_diphosphate in the chloroplast. geranylgeranyl_pyrophosphate_synthetase_d0 (reversible) (EC 2.5.1.29), encoded by ATCol_0_2G24630.
- [PR0101] Isopentenyl_diphosphate + [PR010301] trans_trans-Farnesyl_diphosphate + 8.12172 prot_G00711 => Diphosphate, Pyrophosphate + Geranylgeranyl_diphosphate in the chloroplast. geranylgeranyl pyrophosphate synthetase d0 (EC 2.5.1.29), encoded by ATCol_0_3G23060.
- Diphosphate, Pyrophosphate + Geranylgeranyl_diphosphate + 8.12172 prot_G00711 => [PR0101] Isopentenyl_diphosphate + [PR010301] trans_trans-Farnesyl_diphosphate in the chloroplast. geranylgeranyl_pyrophosphate_synthetase_d0 (reversible) (EC 2.5.1.29), encoded by ATCol_0_3G23060.
- [PR0101] Isopentenyl_diphosphate + [PR010301] trans_trans-Farnesyl_diphosphate + 8.1649 prot_G00800 => Diphosphate, Pyrophosphate + Geranylgeranyl_diphosphate in the chloroplast. geranylgeranyl pyrophosphate synthetase d0 (EC 2.5.1.29), encoded by ATCol_0_3G23080.
- Diphosphate, Pyrophosphate + Geranylgeranyl_diphosphate + 8.1649 prot_G00800 => [PR0101] Isopentenyl_diphosphate + [PR010301] trans_trans-Farnesyl_diphosphate in the chloroplast. geranylgeranyl_pyrophosphate_synthetase_d0 (reversible) (EC 2.5.1.29), encoded by ATCol_0_3G23080.
- [PR0101] Isopentenyl_diphosphate + [PR010301] trans_trans-Farnesyl_diphosphate + 8.09242 prot_G00797 => Diphosphate, Pyrophosphate + Geranylgeranyl_diphosphate in the chloroplast. geranylgeranyl pyrophosphate synthetase d0 (EC 2.5.1.29), encoded by ATCol_0_3G37200.
- Diphosphate, Pyrophosphate + Geranylgeranyl_diphosphate + 8.09242 prot_G00797 => [PR0101] Isopentenyl_diphosphate + [PR010301] trans_trans-Farnesyl_diphosphate in the chloroplast. geranylgeranyl_pyrophosphate_synthetase_d0 (reversible) (EC 2.5.1.29), encoded by ATCol_0_3G37200.
- [PR0101] Isopentenyl_diphosphate + [PR010301] trans_trans-Farnesyl_diphosphate + 8.18838 prot_G00751 => Diphosphate, Pyrophosphate + Geranylgeranyl_diphosphate in the chloroplast. geranylgeranyl pyrophosphate synthetase d0 (EC 2.5.1.29), encoded by ATCol_0_3G37920.
- Diphosphate, Pyrophosphate + Geranylgeranyl_diphosphate + 8.18838 prot_G00751 => [PR0101] Isopentenyl_diphosphate + [PR010301] trans_trans-Farnesyl_diphosphate in the chloroplast. geranylgeranyl_pyrophosphate_synthetase_d0 (reversible) (EC 2.5.1.29), encoded by ATCol_0_3G37920.
- [PR0101] Isopentenyl_diphosphate + [PR010301] trans_trans-Farnesyl_diphosphate + 11.6275 prot_Q76FS5 => Diphosphate, Pyrophosphate + Geranylgeranyl_diphosphate in the chloroplast. geranylgeranyl pyrophosphate synthetase d0 (EC 2.5.1.29), encoded by At1g17050.
- Diphosphate, Pyrophosphate + Geranylgeranyl_diphosphate + 11.6275 prot_Q76FS5 => [PR0101] Isopentenyl_diphosphate + [PR010301] trans_trans-Farnesyl_diphosphate in the chloroplast. geranylgeranyl_pyrophosphate_synthetase_d0 (reversible) (EC 2.5.1.29), encoded by At1g17050.
- [PR0101] Isopentenyl_diphosphate + [PR010301] trans_trans-Farnesyl_diphosphate + 11.2293 prot_Q8S948 => Diphosphate, Pyrophosphate + Geranylgeranyl_diphosphate in the chloroplast. geranylgeranyl pyrophosphate synthetase d0 (EC 2.5.1.29), encoded by At1g78510.
- Diphosphate, Pyrophosphate + Geranylgeranyl_diphosphate + 11.2293 prot_Q8S948 => [PR0101] Isopentenyl_diphosphate + [PR010301] trans_trans-Farnesyl_diphosphate in the chloroplast. geranylgeranyl_pyrophosphate_synthetase_d0 (reversible) (EC 2.5.1.29), encoded by At1g78510.
- [PR0101] Isopentenyl_diphosphate + [PR010301] trans_trans-Farnesyl_diphosphate + 7.85732 prot_G00455 + 7.39722 prot_G01018 => Diphosphate, Pyrophosphate + Geranylgeranyl_diphosphate in the chloroplast. geranylgeranyl pyrophosphate synthetase d0 (EC 2.5.1.29), encoded by ATCol_0_2G24630 and ATCol_0_4G49310.
- Diphosphate, Pyrophosphate + Geranylgeranyl_diphosphate + 7.85732 prot_G00455 + 7.39722 prot_G01018 => [PR0101] Isopentenyl_diphosphate + [PR010301] trans_trans-Farnesyl_diphosphate in the chloroplast. geranylgeranyl_pyrophosphate_synthetase_d0 (reversible) (EC 2.5.1.29), encoded by ATCol_0_2G24630 and ATCol_0_4G49310.